One subsystem of 1496.5981.PATRIC.KEGGprot.bhi (csbl/cdifficile_diet_interactions), a genome-scale metabolic model of an organism or community that the file does not name: 8 reactions and 17 genes.
The model file names no subsystems; reactions are grouped by the subsystem or pathway that their identifiers have in BiGG, VMH, KEGG or MetaCyc, so a group may be only a fragment of its pathway.
Gene identifiers with a prefix, such as cdf:CD630_10540, appear to be sequence matches in KEGG and can belong to other species.

1. Butanoyl-CoA:oxygen 2-oxidoreductase, EC 1.3.3.6, 1.3.8.1, 1.3.99.-
   FAD + Butyryl-CoA <-> Crotonyl-CoA + FADH2  (cytosol)
   Genes: cdf:CD630_10540 or fnu:FN1424 or acac:EYQ97_00785 or ctc:CTC_01387 or psyt:DSAG12_01122 or nth:Nther_1881

2. Probable Enoyl-Coa Hydratase/Isomerase, EC 4.2.1.-, 4.2.1.17, 4.2.1.55
   H2O + Crotonyl-CoA <-> (S)-3-Hydroxybutyryl-CoA  (cytosol)
   Genes: cdc:CD196_0934 or pdc:CDIF630_00919

3. Acetyl-Coa C-Acyltransferase, Putative / 3-Ketoacyl-Coa Thiolase, Putative, EC 2.3.1.9
   2 Acetyl-CoA <-> Acetoacetyl-CoA + CoA  (cytosol)
   Genes: cdf:CD630_29700 or cdf:CD630_10590 or cdf:CD630_26760

4. primary_alcohol:NAD+ oxidoreductase, EC 1.1.1.1, 1.1.1.71
   1-Alcohol + NAD <-> NADH + H+ + RCHO  (cytosol)
   Genes: pdc:CDIF630_03291 or toc:Toce_0214 or pdc:CDIF630_03250 or cdf:CD630_03340 or pfu:PF0075

5. Aldehyde:NAD+ oxidoreductase, EC 1.2.1.3, 1.2.1.5
   RCHO + H2O + NAD <-> Fatty acid + NADH + 2 H+  (cytosol)
   Genes: cdc:CD196_2070

6. Lauroyl-CoA:(acceptor) 2,3-oxidoreductase, EC 1.3.3.6, 1.3.99.-, 1.3.99.13
   (2E)-Dodecenoyl-CoA + FADH2 -> Lauroyl-CoA + FAD  (cytosol)
   Genes: psyt:DSAG12_01122

7. Octanoyl-CoA:oxygen 2-oxidoreductase, EC 1.3.3.6, 1.3.99.-, 1.3.99.13
   (2E)-Octenoyl-CoA + FADH2 -> Octanoyl-CoA + FAD  (cytosol)
   Genes: psyt:DSAG12_01122

8. Decanoyl-CoA:(acceptor) 2,3-oxidoreductase, EC 1.3.3.6, 1.3.99.-, 1.3.99.13
   (2E)-Decenoyl-CoA + FADH2 -> Decanoyl-CoA + FAD  (cytosol)
   Genes: psyt:DSAG12_01122

Genes: cdf:CD630_10540, fnu:FN1424, acac:EYQ97_00785, ctc:CTC_01387, psyt:DSAG12_01122, nth:Nther_1881, cdc:CD196_2070, cdf:CD630_29700, cdf:CD630_10590, cdf:CD630_26760, cdc:CD196_0934, pdc:CDIF630_00919, pdc:CDIF630_03291, toc:Toce_0214, pdc:CDIF630_03250, cdf:CD630_03340, pfu:PF0075

Subsystem: Fatty Acid Degradation